Glucosinolate biosynthesis in an organism or community that the file does not name
Subsystem of Automatically generated from KEGG database (eljungqvist/eciGEL), a genome-scale metabolic model of an organism or community that the file does not name. It holds 6 reactions and 1 gene.

1. 2-(2'-methylthio)ethylmalate hydroxymutase (R08620), EC 4.2.1.170
   2-(2'-Methylthio)ethylmalic acid ⇌ 3-(2'-Methylthio)ethylmalic acid  (cytosol)
   Genes: IB49_05160
   Note: Included by getKEGGModelForOrganism (using HMMs)

2. 2-(3'-methylthio)propylmalate hydroxymutase (R08624), EC 4.2.1.170
   2-(3'-Methylthio)propylmalic acid ⇌ 3-(3'-Methylthio)propylmalic acid  (cytosol)
   Genes: IB49_05160
   Note: Included by getKEGGModelForOrganism (using HMMs)

3. 2-(3'-methylthio)butylmalate hydroxymutase (R08628), EC 4.2.1.170
   2-(4'-Methylthio)butylmalic acid ⇌ 3-(4'-Methylthio)butylmalic acid  (cytosol)
   Genes: IB49_05160
   Note: Included by getKEGGModelForOrganism (using HMMs)

4. 2-(3'-methylthio)pentylmalate hydroxymutase (R08634), EC 4.2.1.170
   2-(5'-Methylthio)pentylmalic acid ⇌ 3-(5'-Methylthio)pentylmalic acid  (cytosol)
   Genes: IB49_05160
   Note: Included by getKEGGModelForOrganism (using HMMs)

5. 2-(3'-methylthio)hexylmalate hydroxymutase (R08641), EC 4.2.1.170
   2-(6'-Methylthio)hexylmalic acid ⇌ 3-(6'-Methylthio)hexylmalic acid  (cytosol)
   Genes: IB49_05160
   Note: Included by getKEGGModelForOrganism (using HMMs)

6. 2-(3'-methylthio)heptylmalate hydroxymutase (R08645), EC 4.2.1.170
   2-(7'-Methylthio)heptylmalic acid ⇌ 3-(7'-Methylthio)heptylmalic acid  (cytosol)
   Genes: IB49_05160
   Note: Included by getKEGGModelForOrganism (using HMMs)